Organism: Homo sapiens
Category: Metabolic

## Summary
A triglyceride (TG, triacylglycerol, TAG, or triacylglyceride) is an ester derived from glycerol and three fatty acids. Triglycerides are the main constituents of body fat in humans and other animals, as well as vegetable fat. They are also present in the blood to enable the bidirectional transference of adipose fat and blood glucose from the liver, and are a major component of human skin oils. (Wikipedia) De novo biosynthesis of triglycerides is also known as the phosphatidic acid pathway, and it is mainly associated with the liver and adipose tissue. All membrane-localized enzymes are coloured dark green in the image. First, dihydroxyacetone phosphate (or glycerone phosphate) from glycolysis is used by the cytosolic enzyme glycerol-3-phosphate dehydrogenase [NAD(+)] to synthesize sn-glycerol 3-phosphate. Second, the mitochondrial outer membrane enzyme glycerol-3-phosphate acyltransferase esterifies an acyl-group to the sn-1 position of sn-glycerol 3-phosphate to form 1-acyl-sn-glycerol 3-phosphate (lysophosphatidic acid or LPA). The next three steps are localized to the endoplasmic reticulum membrane. The enzyme 1-acyl-sn-glycerol-3-phosphate acyltransferase converts LPA into phosphatidic acid (1,2-diacyl-sn-glycerol 3-phosphate) by esterifying an acyl-group to the sn-2 position of the glycerol backbone. Next, magnesium-dependent phosphatidate phosphatase catalyzes the conversion of phosphatidic acid into diacylglycerol. Last, the enzyme diacylglycerol O-acyltransferase synthesizes triacylglycerol from diacylglycerol and a fatty acyl-CoA.

## Reactions
1. NADH + Dihydroxyacetone phosphate + Hydrogen Ion => NAD + Glycerol 3-phosphate; enzyme: Glycerol-3-phosphate dehydrogenase [NAD(+)], cytoplasmic (GPD1)
2. Docosanoyl-CoA + Glycerol 3-phosphate => Coenzyme A + LPA(22:0/0:0); enzyme: Glycerol-3-phosphate acyltransferase 1, mitochondrial (GPAM)
3. Isoheneicosanoyl-CoA + LPA(22:0/0:0) => Coenzyme A + PA(22:0/i-21:0); enzyme: 1-acyl-sn-glycerol-3-phosphate acyltransferase alpha (AGPAT1)
4. Water + PA(22:0/i-21:0) => DG(22:0/i-21:0/0:0) + Phosphate; enzyme: Phosphatidate phosphatase LPIN1 (LPIN1)
5. DG(22:0/i-21:0/0:0) + Octanoyl-CoA => Coenzyme A + TG(22:0/i-21:0/8:0); enzyme: Diacylglycerol O-acyltransferase 1 (DGAT1)

## Linked pathways
Glycolysis via Dihydroxyacetone phosphate

## Proteins
Glycerol-3-phosphate acyltransferase 1, mitochondrial (GPAM, Q9HCL2); Glycerol-3-phosphate dehydrogenase [NAD(+)], cytoplasmic (GPD1, P21695); 1-acyl-sn-glycerol-3-phosphate acyltransferase alpha (AGPAT1, Q99943); Diacylglycerol O-acyltransferase 1 (DGAT1, O75907); Phosphatidate phosphatase LPIN1 (LPIN1, Q14693)

## Metabolites
Coenzyme A; DG(22:0/i-21:0/0:0); Dihydroxyacetone phosphate; Docosanoyl-CoA; Glycerol 3-phosphate; Hydrogen Ion; Isoheneicosanoyl-CoA; LPA(22:0/0:0); NAD; NADH; Octanoyl-CoA; PA(22:0/i-21:0); Phosphate; TG(22:0/i-21:0/8:0); Water

## References
PMID 18238778, PMID 21873652, PMID 16214399, PMID 8944226, PMID 24549054, PMID 7772607, PMID 14702039, PMID 17974005

Pathway: De Novo Triacylglycerol Biosynthesis TG(22:0/i-21:0/8:0) (SMP0036751, PW037653)